Cardiolipin Biosynthesis CL(20:2(11Z,14Z)/16:0/22:5(4Z,7Z,10Z,13Z,16Z)/20:2(11Z,14Z)) (SMP0298813)

Organism: Mus musculus
Category: Metabolite Pathway / Metabolic

Description
Cardiolipin (CL) is an important component of the inner mitochondrial membrane where it constitutes about 20% of the total lipid composition. It is essential for the optimal function of numerous enzymes that are involved in mitochondrial energy metabolism (Wikipedia). Cardiolipin biosynthesis occurs mainly in the mitochondria, but there also exists an alternative synthesis route for CDP-diacylglycerol that takes place in the endoplasmic reticulum. This second route may supplement this pathway. All membrane-localized enzymes are coloured dark green in the image. First, dihydroxyacetone phosphate (or glycerone phosphate) from glycolysis is used by the cytosolic enzyme glycerol-3-phosphate dehydrogenase [NAD(+)] to synthesize sn-glycerol 3-phosphate. Second, the mitochondrial outer membrane enzyme glycerol-3-phosphate acyltransferase esterifies an acyl-group to the sn-1 position of sn-glycerol 3-phosphate to form 1-acyl-sn-glycerol 3-phosphate (lysophosphatidic acid or LPA). Third, the enzyme 1-acyl-sn-glycerol-3-phosphate acyltransferase converts LPA into phosphatidic acid (PA or 1,2-diacyl-sn-glycerol 3-phosphate) by esterifying an acyl-group to the sn-2 position of the glycerol backbone. PA is then transferred to the inner mitochondrial membrane to continue cardiolipin synthesis. Fourth, magnesium-dependent phosphatidate cytidylyltransferase catalyzes the conversion of PA into CDP-diacylglycerol. Fifth, CDP-diacylglycerol--glycerol-3-phosphate 3-phosphatidyltransferase synthesizes phosphatidylglycerophosphate (PGP). Sixth, phosphatidylglycerophosphatase and protein-tyrosine phosphatase dephosphorylates PGP to form phosphatidylglycerol (PG). Last, cardiolipin synthase catalyzes the synthesis of cardiolipin by transferring a phosphatidyl group from a second CDP-diacylglycerol to PG. It requires a divalent metal cation cofactor.

Reactions among these elements
1. Dihydroxyacetone phosphate + NADH => Glycerol 3-phosphate + NAD; catalyst: Glycerol-3-phosphate dehydrogenase [NAD(+)], cytoplasmic (Gpd1)
2. Eicosadienoyl-CoA + Glycerol 3-phosphate => Coenzyme A + LysoPA(20:2(11Z,14Z)/0:0); catalyst: Glycerol-3-phosphate acyltransferase (Gpam)

Proteins
Glycerol-3-phosphate dehydrogenase [NAD(+)], cytoplasmic (Gpd1, P13707); Glycerol-3-phosphate dehydrogenase [NAD(+)], cytoplasmic (Gpd1, Q5DTS5); 1-Acyl-sn-glycerol-3-phosphate acyltransferase epsilon (Agpat5, Q9D1E8); 1-acyl-sn-glycerol-3-phosphate acyltransferase epsilon (Agpat5, Q8CGN6); Phosphatidate cytidylyltransferase 2 (Cds2, Q99L43); Phosphatidate cytidylyltransferase 2 (Cds2, Q6NSU1); CDP-diacylglycerol--glycerol-3-phosphate 3-phosphatidyltransferase, mitochondrial (Pgs1, Q8BHF7); CDP-diacylglycerol--glycerol-3-phosphate 3-phosphatidyltransferase, mitochondrial (Pgs1, Q8R4R7); Phosphatidylglycerophosphatase and protein-tyrosine phosphatase 1 (Ptpmt1, Q66GT5); Phosphatidylglycerophosphatase and protein-tyrosine phosphatase 1 (Ptpmt1, Q9D622); Glycerol-3-phosphate acyltransferase; Cardiolipin synthase

Genes in the diagram
Gpam, Crls1

Metabolites
Coenzyme A; Cytidine monophosphate; Cytidine triphosphate; Dihydroxyacetone phosphate; Eicosadienoyl-CoA; Glycerol 3-phosphate; Hydrogen Ion; LysoPA(20:2(11Z,14Z)/0:0); NAD; NADH; PA(20:2(11Z,14Z)/16:0); PG(16:0/16:0); Phosphate; Pyrophosphate; Water

References
PMID 3027100, PMID 3755721, PMID 3015943, PMID 1721057, PMID 16682971, PMID 16141072